Citrate cycle (TCA cycle) in Komagataella pastoris (strain GS115 / ATCC 20864)
Subsystem of Path2Models BMID000000140620, a genome-scale metabolic model of Komagataella pastoris (strain GS115 / ATCC 20864). It holds 26 reactions and 28 genes.
The model assigns no subsystems; reactions are grouped by the KEGG pathway of their KEGG reaction, so a group may be only a fragment of its pathway. Arrows are two-way because the pipeline did not curate directions.

reaction | equation | compartment | EC | gene rule | PMID
oxalosuccinate carboxy-lyase (2-oxoglutarate-forming) | H(+) + oxalatosuccinate(3-) <-> CO(2) + 2-oxoglutarate | intracellular | 1.1.1.41, 1.1.1.42, 4.1.1.- | PAS_chr1_1_0233 or PAS_chr2_1_0580 or PAS_chr2_1_0120 or PAS_chr4_0580 | -
R00621 | 2 H(+) + 2-oxoglutarate + Thiamine diphosphate <-> CO(2) + 3-Carboxy-1-hydroxypropyl-ThPP | intracellular | 1.2.4.2 | PAS_chr2_1_0089 | -
R03316 | [Dihydrolipoyllysine-residue succinyltransferase] S-succinyldihydrolipoyllysine + Thiamine diphosphate <-> 3-Carboxy-1-hydroxypropyl-ThPP + Enzyme N6-(lipoyl)lysine | intracellular | 1.2.4.2 | PAS_chr2_1_0089 | -
R03270 | H(+) + [Dihydrolipoyllysine-residue acetyltransferase] S-acetyldihydrolipoyllysine + Thiamine diphosphate <-> 2-Hydroxyethyl-ThPP + Enzyme N6-(lipoyl)lysine | intracellular | 1.2.4.1 | PAS_chr1_4_0593 or PAS_chr2_2_0294 or PAS_chr1_1_0050 or PAS_chr2_2_0048 or PAS_chr3_0188 | -
pyruvate:thiamin diphosphate acetaldehydetransferase (decarboxylating) | H(+) + H(+) + pyruvate + Thiamine diphosphate <-> CO(2) + 2-Hydroxyethyl-ThPP | intracellular | 1.2.4.1, 2.2.1.6, 4.1.1.1 | PAS_chr3_0188 or PAS_chr1_4_0593 or PAS_chr2_2_0294 or PAS_chr2_1_0864 or PAS_chr4_0228 or PAS_chr1_1_0050 or PAS_chr2_2_0048 | -
ATP:oxaloacetate carboxy-lyase (transphosphorylating;phosphoenolpyruvate-forming) | CO(2) + ADP + phosphoenolpyruvate <-> ATP + oxaloacetate | intracellular | 4.1.1.49 | PAS_FragB_0061 | -
acetyl-CoA:oxaloacetate C-acetyltransferase (thioester-hydrolysing) | H2O + acetyl-CoA(4-) + oxaloacetate <-> H(+) + CoA + citrate | intracellular | 2.3.3.1, 2.3.3.3, 4.1.3.7 | PAS_chr1_1_0475 | -
citrate hydro-lyase (cis-aconitate-forming) | H2O + cis-aconitate(3-) <-> citrate | intracellular | 4.2.1.3, 4.2.1.4 | PAS_chr1_3_0104 or PAS_chr3_0659 | -
acetyl-CoA:oxaloacetate C-acetyltransferase [(pro-S)-carboxymethyl-forming, ADP-phosphorylating] | CoA + citrate + ATP <-> acetyl-CoA(4-) + oxaloacetate + ADP + phosphate | intracellular | 2.3.3.8, 4.1.3.6 | PAS_chr1_1_0475 | -
acetyl-CoA:enzyme N6-(dihydrolipoyl)lysine S-acetyltransferase | dihydrolipoylprotein + acetyl-CoA(4-) <-> CoA + [Dihydrolipoyllysine-residue acetyltransferase] S-acetyldihydrolipoyllysine | intracellular | 2.3.1.12 | PAS_chr1_1_0050 or PAS_chr1_4_0593 or PAS_chr2_2_0048 or PAS_chr2_2_0294 or PAS_chr3_0188 | -
pyruvate:ferredoxin 2-oxidoreductase (CoA-acetylating) | H(+) + CO(2) + reduced ferredoxin + acetyl-CoA(4-) <-> CoA + oxidized ferredoxin + pyruvate | intracellular | 1.2.7.-, 1.2.7.1 | PAS_chr1_1_0050 or PAS_chr1_4_0593 or PAS_chr2_2_0048 or PAS_chr2_2_0294 | -
2-oxoglutarate:ferredoxin oxidoreductase (decarboxylating) | 2 H(+) + CO(2) + 2 reduced ferredoxin + succinyl-CoA(5-) <-> CoA + 2 oxidized ferredoxin + 2-oxoglutarate | intracellular | 1.2.7.3 | PAS_chr1_3_0094 or PAS_chr2_1_0089 or PAS_chr2_2_0048 | -
Isocitrate:NAD+ oxidoreductase (decarboxylating) | NAD(+) + isocitrate(3-) <-> NADH(2-) + CO(2) + 2-oxoglutarate | intracellular | 1.1.1.286, 1.1.1.41 | PAS_chr2_1_0120 or PAS_chr4_0580 or PAS_chr1_1_0233 or PAS_chr2_1_0580 | -
GTP:oxaloacetate carboxy-lyase (adding GTP;phosphoenolpyruvate-forming) | H(+) + oxaloacetate + GTP <-> CO(2) + GDP(2-) + phosphoenolpyruvate | intracellular | 4.1.1.32 | PAS_FragB_0061 | -
ITP:oxaloacetate carboxy-lyase (adding ITP; phosphoenolpyruvate-forming) | H(+) + CO(2) + phosphoenolpyruvate + IDP <-> ITP(3-) + oxaloacetate | intracellular | 4.1.1.32, 4.1.1.49 | PAS_FragB_0061 | -
Succinate:CoA ligase (IDP-forming) | H(+) + phosphate + IDP + succinyl-CoA(5-) <-> CoA + succinate(2-) + ITP(3-) | intracellular | 6.2.1.4 | PAS_chr2_2_0407 or PAS_chr3_0831 | -
Succinate:CoA ligase (ADP-forming) | ADP + phosphate + succinyl-CoA(5-) <-> CoA + succinate(2-) + ATP | intracellular | 6.2.1.4, 6.2.1.5 | PAS_chr2_2_0407 or PAS_chr3_0831 | -
Succinate:CoA ligase (GDP-forming) | H(+) + CoA + succinate(2-) + GTP <-> GDP(2-) + phosphate + succinyl-CoA(5-) | intracellular | 6.2.1.4 | PAS_chr2_2_0407 or PAS_chr3_0831 | -
succinyl-CoA:enzyme N6-(dihydrolipoyl)lysine S-succinyltransferase | dihydrolipoylprotein + succinyl-CoA(5-) <-> CoA + [Dihydrolipoyllysine-residue succinyltransferase] S-succinyldihydrolipoyllysine | intracellular | 2.3.1.61 | PAS_chr1_3_0094 or PAS_chr2_1_0089 or PAS_chr2_2_0048 | -
Succinate:ubiquinone oxidoreductase | succinate(2-) + Ubiquinone <-> Ubiquinol + fumarate(2-) | intracellular | 1.3.5.1 | PAS_chr1_4_0487 or PAS_chr2_2_0283 or PAS_chr3_0424 or PAS_chr3_1111 or PAS_chr4_0733 | -
(S)-malate hydro-lyase (fumarate-forming) | H2O + fumarate(2-) <-> (S)-malate | intracellular | 4.2.1.2 | PAS_chr3_0647 | -
(S)-malate:NAD+ oxidoreductase | H(+) + NADH(2-) + oxaloacetate <-> NAD(+) + (S)-malate | intracellular | 1.1.1.299, 1.1.1.37, 1.1.1.38 | PAS_chr2_1_0238 or PAS_chr4_0815 | -
enzyme N6-(dihydrolipoyl)lysine:NAD+ oxidoreductase | H(+) + NADH(2-) + Enzyme N6-(lipoyl)lysine <-> dihydrolipoylprotein + NAD(+) | intracellular | 1.8.1.4 | PAS_chr2_2_0048 or PAS_chr1_3_0094 or PAS_chr2_1_0089 or PAS_chr1_1_0050 or PAS_chr1_4_0593 or PAS_chr2_2_0294 or PAS_chr3_0188 | -
Pyruvate:carbon-dioxide ligase (ADP-forming) | pyruvate + ATP + bicarbonate <-> H(+) + oxaloacetate + ADP + phosphate | intracellular | 6.4.1.1 | PAS_chr2_2_0024 | -
Isocitrate:NADP+ oxidoreductase | H(+) + oxalatosuccinate(3-) + NADPH <-> NADP(+) + isocitrate(3-) | intracellular | 1.1.1.42 | PAS_chr1_1_0233 or PAS_chr2_1_0580 or PAS_chr2_1_0120 or PAS_chr4_0580 | -
isocitrate hydro-lyase (cis-aconitate-forming) | H2O + cis-aconitate(3-) <-> isocitrate(3-) | intracellular | 4.2.1.3 | PAS_chr1_3_0104 or PAS_chr3_0659 | -